One subsystem of AH_model (Danielmoraisg/Master-degree), a genome-scale metabolic model of an organism or community that the file does not name: 3 reactions and 3 genes.

1. R00509 C3 (ATP+Adenylylsulfate=>ADP+3'-Phosphoadenylylsulfate), EC 2.7.1.25
   C00002_ATP + C00224_Adenylyl sulfate → C00008_ADP + C00053_3'-Phosphoadenylyl sulfate  (cytoplasmic)
   Genes: MET14_KLULA_KLLA0B13321g

2. R00507 C3 (3'-Phosphoadenylylsulfate+H2O=>Sulfate+Adenosine3',5'-bisphosphate), EC 3.6.1.9, 3.6.2.2
   C00001 + C00053_3'-Phosphoadenylyl sulfate → C00059_Sulfate + C00054_Adenosine 3',5'-bisphosphate  (cytoplasmic)
   Genes: NPP1_KLULA_KLLA0A11374g

3. R00529 C3 (ATP+Sulfate=>Diphosphate+Adenylylsulfate), EC 2.7.7.4
   C00002_ATP + C00059_Sulfate → C00013_Diphosphate + C00224_Adenylyl sulfate  (cytoplasmic)
   Genes: MET3_KLLA0E09835g

Subsystem: Purine metabolism and Sulfur metabolism